SRR9205642.asm1 (Gibbons-Lab/2021_microbiome_course_data): Propanoate metabolism
Organism: an organism or community that the file does not name
5 reactions and 6 genes.
The model file names no subsystems; reactions are grouped by the subsystem or pathway that their identifiers have in BiGG, VMH, KEGG or MetaCyc, so a group may be only a fragment of its pathway.

reaction | equation | compartment | EC | gene rule | PMID
ACS2: Acetyl-CoA synthase (propionate) | ATP + CoA + Propionate (n-C3:0) -> AMP + Propanoyl-CoA + Diphosphate | cytosol | 6.2.1.17 | k141_17_257 or k141_34_47 | -
PACPT_1 | CoA + Propionyladenylate <-> AMP + Propanoyl-CoA | cytosol | - | k141_17_257 or k141_34_47 | -
PPCOAC: Propionyl-CoA carboxylase | ATP + Bicarbonate + Propanoyl-CoA -> ADP + H+ + (S)-Methylmalonyl-CoA + Phosphate | cytosol | 6.4.1.3 | k141_40_356 or k141_44_462 or k141_49_183 or (k141_40_357 and k141_44_462) | -
APAT_1 | ATP + Propionate (n-C3:0) <-> Propionyladenylate + Diphosphate | cytosol | - | k141_17_257 or k141_34_47 | -
MMTSAO: (S)-Methylmalonate semialdehyde:NAD+ oxidoreductase (CoA-propanoylating) | CoA + (S)-Methylmalonate semialdehyde + NAD+ -> CO2 + NADH + Propanoyl-CoA | cytosol | 1.2.1.27 | - | -